Pathway: Sulfur cycle - Chlorobium phaeobacteroides BS1
KEGG pathway cpb01320
Organism: Chlorobium phaeobacteroides BS1 (Prokaryotes > Bacteria > Chlorobiota > Chlorobium)
Derived from the reference map by orthology, which does not show that the pathway is active here.
Class: Pathway map

[Dissimilatory sulfate reduction, sulfate => H2S (module M00596, complete in this genome)]
(1) Sulfate => Adenylyl sulfate. ATP + Sulfate <=> Diphosphate + Adenylyl sulfate (R00529, EC 2.7.7.4). Catalysed by sulfate adenylyltransferase: Cphamn1_1839.
(2) Adenylyl sulfate => Sulfite. AMP + Sulfite + FAD <=> Adenylyl sulfate + FADH2 (R08553, EC 1.8.99.2). Catalysed by adenylylsulfate reductase, subunit A: Cphamn1_1837; adenylylsulfate reductase, subunit B: Cphamn1_1838.
(3) Sulfite => Protein-trisulfide. Protein-trisulfide + NAD+ + 3 H2O <=> Protein dithiol + Sulfite + NADH + H+ (R00861, EC 1.8.1.22). Catalysed by dissimilatory sulfite reductase alpha subunit: Cphamn1_1857; dissimilatory sulfite reductase beta subunit: Cphamn1_1856; dissimilatory sulfite reductase flavoprotein subunit: Cphamn1_1855.
(4) Protein-trisulfide => Hydrogen sulfide. Hydrogen sulfide + Protein dithiol + 2 p-Benzoquinone <=> Protein-trisulfide + 2 Hydroquinone (R13227, EC 1.8.5.10). Catalysed by [DsrC]-trisulfide reductase subunit M: Cphamn1_1849; [DsrC]-trisulfide reductase subunit K: Cphamn1_1848; [DsrC]-trisulfide reductase subunit J: Cphamn1_1847; [DsrC]-trisulfide reductase subunit O: Cphamn1_1846; [DsrC]-trisulfide reductase subunit P: Cphamn1_1845.

[Further reactions]
* Adenylyl sulfate => 3'-Phosphoadenylyl sulfate. ATP + Adenylyl sulfate <=> ADP + 3'-Phosphoadenylyl sulfate (R00509, EC 2.7.1.25). Catalysed by adenylylsulfate kinase: Cphamn1_1909.
* Hydrogen sulfide => Sulfur. Hydrogen sulfide + 2 Ferricytochrome c <=> Sulfur + 2 Ferrocytochrome c + 2 H+ (R09499, EC 1.8.2.3). Catalysed by sulfide dehydrogenase [flavocytochrome c] flavoprotein chain: Cphamn1_0010; cytochrome subunit of sulfide dehydrogenase: Cphamn1_0009.
* Hydrogen sulfide => L-Cysteine. O-Acetyl-L-serine + Hydrogen sulfide <=> L-Cysteine + Acetate (R00897, EC 2.5.1.47). Catalysed by cysteine synthase: Cphamn1_0642, Cphamn1_2233.

[Modules complete in this genome]
* Cysteine biosynthesis, serine => cysteine (M00021)
* Dissimilatory sulfate reduction, sulfate => H2S (M00596)
* Sulfide oxidation, sulfide => sulfur (M00985)
